# Cardiolipin Biosynthesis CL(22:5(4Z,7Z,10Z,13Z,16Z)/20:4(5Z,8Z,11Z,14Z)/18:2(9Z,12Z)/16:1(9Z)) (SMP0250899)

Organism: Homo sapiens
Category: Metabolite Pathway / Metabolic

## Reactions among these elements
1. Dihydroxyacetone phosphate + NADH => Glycerol 3-phosphate + NAD; catalysed by Glycerol-3-phosphate dehydrogenase [NAD(+)], cytoplasmic (GPD1)
2. Osbondoyl-CoA + Glycerol 3-phosphate => Coenzyme A + LysoPA(22:5(4Z,7Z,10Z,13Z,16Z)/0:0); catalysed by Glycerol-3-phosphate acyltransferase (GPAM)
3. LysoPA(22:5(4Z,7Z,10Z,13Z,16Z)/0:0) + Arachidonyl-CoA => PA(22:5(4Z,7Z,10Z,13Z,16Z)/20:4(5Z,8Z,11Z,14Z)) + Coenzyme A; catalysed by 1-Acyl-sn-glycerol-3-phosphate acyltransferase epsilon (AGPAT5)
4. Cytidine triphosphate + PA(22:5(4Z,7Z,10Z,13Z,16Z)/20:4(5Z,8Z,11Z,14Z)) => Pyrophosphate + CDP-DG(22:5(4Z,7Z,10Z,13Z,16Z)/20:4(5Z,8Z,11Z,14Z)); catalysed by Phosphatidate cytidylyltransferase 2 (CDS2)
5. CDP-DG(22:5(4Z,7Z,10Z,13Z,16Z)/20:4(5Z,8Z,11Z,14Z)) + Glycerol 3-phosphate => PGP(22:5(4Z,7Z,10Z,13Z,16Z)/20:4(5Z,8Z,11Z,14Z)) + Cytidine monophosphate; catalysed by CDP-diacylglycerol--glycerol-3-phosphate 3-phosphatidyltransferase, mitochondrial (PGS1)

## Proteins
Glycerol-3-phosphate dehydrogenase [NAD(+)], cytoplasmic (GPD1, P21695); 1-Acyl-sn-glycerol-3-phosphate acyltransferase epsilon (AGPAT5, Q9NUQ2); Phosphatidate cytidylyltransferase 2 (CDS2, O95674); CDP-diacylglycerol--glycerol-3-phosphate 3-phosphatidyltransferase, mitochondrial (PGS1, Q32NB8); Phosphatidylglycerophosphatase and protein-tyrosine phosphatase 1 (PTPMT1, Q8WUK0); Cardiolipin synthase (CRLS1, Q9UJA2); Glycerol-3-phosphate acyltransferase

## Genes in the diagram
GPAM

## Metabolites
Arachidonyl-CoA; CDP-DG(18:2(9Z,12Z)/16:1(9Z)); CDP-DG(22:5(4Z,7Z,10Z,13Z,16Z)/20:4(5Z,8Z,11Z,14Z)); Coenzyme A; Cytidine monophosphate; Cytidine triphosphate; Dihydroxyacetone phosphate; Glycerol 3-phosphate; Hydrogen Ion; LysoPA(22:5(4Z,7Z,10Z,13Z,16Z)/0:0); NAD; NADH; Osbondoyl-CoA; PA(22:5(4Z,7Z,10Z,13Z,16Z)/20:4(5Z,8Z,11Z,14Z)); PG(16:0/16:0); PGP(22:5(4Z,7Z,10Z,13Z,16Z)/20:4(5Z,8Z,11Z,14Z)); Phosphate; Pyrophosphate; Water

## Description
Cardiolipin (CL) is an important component of the inner mitochondrial membrane where it constitutes about 20% of the total lipid composition. It is essential for the optimal function of numerous enzymes that are involved in mitochondrial energy metabolism (Wikipedia). Cardiolipin biosynthesis occurs mainly in the mitochondria, but there also exists an alternative synthesis route for CDP-diacylglycerol that takes place in the endoplasmic reticulum. This second route may supplement this pathway. All membrane-localized enzymes are coloured dark green in the image. First, dihydroxyacetone phosphate (or glycerone phosphate) from glycolysis is used by the cytosolic enzyme glycerol-3-phosphate dehydrogenase [NAD(+)] to synthesize sn-glycerol 3-phosphate. Second, the mitochondrial outer membrane enzyme glycerol-3-phosphate acyltransferase esterifies an acyl-group to the sn-1 position of sn-glycerol 3-phosphate to form 1-acyl-sn-glycerol 3-phosphate (lysophosphatidic acid or LPA). Third, the enzyme 1-acyl-sn-glycerol-3-phosphate acyltransferase converts LPA into phosphatidic acid (PA or 1,2-diacyl-sn-glycerol 3-phosphate) by esterifying an acyl-group to the sn-2 position of the glycerol backbone. PA is then transferred to the inner mitochondrial membrane to continue cardiolipin synthesis. Fourth, magnesium-dependent phosphatidate cytidylyltransferase catalyzes the conversion of PA into CDP-diacylglycerol. Fifth, CDP-diacylglycerol--glycerol-3-phosphate 3-phosphatidyltransferase synthesizes phosphatidylglycerophosphate (PGP). Sixth, phosphatidylglycerophosphatase and protein-tyrosine phosphatase dephosphorylates PGP to form phosphatidylglycerol (PG). Last, cardiolipin synthase catalyzes the synthesis of cardiolipin by transferring a phosphatidyl group from a second CDP-diacylglycerol to PG. It requires a divalent metal cation cofactor.

## References
PMID 16678169, PMID 21173190, PMID 22409430, PMID 16460752, PMID 24549054, PMID 7772607, PMID 14702039, PMID 17974005